EMBL GEMs Caulobacter crescentus NA1000, a genome-scale metabolic model of Caulobacter crescentus NA1000: subsystems with one or two reactions
The model file names no subsystems; reactions are grouped by the subsystem or pathway that their identifiers have in BiGG, VMH, KEGG or MetaCyc, so a group may be only a fragment of its pathway.

Benzoate degradation
- CoA + 3-Oxoadipyl-CoA => Acetyl-CoA + Succinyl-CoA in the cytosol. 3-oxoadipyl-CoA thiolase (EC 2.3.1.174), encoded by CCNA_00544 [YP_002515917_1] or CCNA_01168 [YP_002516541_1] or CCNA_02490 [YP_002517863_1].

Urea cycle and metabolism of amino groups
- 4-Aminobutanal + H2O + NADP+ => 4-Aminobutanoate + 2 H+ + NADPH in the cytosol. 4-Aminobutyraldehyde:NAD+ oxidoreductase (EC 1.2.1.3), encoded by CCNA_03695 [YP_002519068_1].

Nucleotide Metabolism
- AMP + Inorganic triphosphate <=> ADP + Diphosphate in the cytosol. Adenylate kinase (Inorganic triphosphate) (EC 2.7.4.3), encoded by adk [YP_002516700_1].
- ATP + Ammonium + UTP => ADP + CTP + 2 H+ + Phosphate in the cytosol. CTP synthase  NH3 (EC 6.3.4.2), encoded by CCNA_01791 [YP_002517164_1].

Nucleotides
- DAMP + DATP <=> 2 DADP in the cytosol. Adenylate kinase (d form), encoded by adk [YP_002516700_1].
- ATP + H+ + Sulfate => Adenosine 5'-phosphosulfate + Diphosphate in the cytosol. Sulfate adenylyltransferase (EC 2.7.7.4), encoded by CCNA_01549 [YP_002516922_1] and CCNA_01550 [YP_002516923_1].

Coenzymes and prosthetic groups
- 5-amino-1-(5-phospho-D-ribosyl)imidazole + H2O => 4-Amino-5-hydroxymethyl-2-methylpyrimidine + Glycolaldehyde + 0.5 O2 + Phosphate in the cytosol. 4 amino 5 hydroxymethyl 2 methylpyrimidine synthetase, encoded by thiC [YP_002517482_1].

Purine metabolism (De novo)
- 5-amino-1-(5-phospho-D-ribosyl)imidazole + ATP + CO2 + H2O => 5-amino-1-(5-phospho-D-ribosyl)imidazole-4-carboxylate + ADP + 2 H+ + Phosphate in the cytosol. Phosphoribosylaminoimidazole carboxylase  ATP dependent, encoded by CCNA_03392 [YP_002518765_1] and CCNA_03393 [YP_002518766_3].

IMP Biosynthesis
- 5-amino-1-(5-phospho-D-ribosyl)imidazole + CO2 <=> 5-amino-1-(5-phospho-D-ribosyl)imidazole-4-carboxylate + H+ in the cytosol. Phosphoribosylaminoimidazole carboxylase (EC 4.1.1.21), encoded by CCNA_03392 [YP_002518765_1] and CCNA_03393 [YP_002518766_3].

Amino Acid Metabolism
- L-Alanine + H2O + NAD+ => H+ + NADH + Ammonium + Pyruvate in the cytosol. L-alanine dehydrogenase (EC 1.4.1.1), encoded by CCNA_03689 [YP_002519062_1].
- N2-Acetyl-L-ornithine + L-Glutamate <=> N-Acetyl-L-glutamate + Ornithine in the cytosol. Ornithine transacetylase (EC 2.3.1.35), encoded by CCNA_02540 [YP_002517913_1] or argJ [YP_002518535_3].

Stickland Reaction
- 2-Oxoglutarate + D-Alanine <=> D-Glutamate + Pyruvate in the cytosol. D-alanine transaminase (EC 2.6.1.21), encoded by CCNA_01818 [YP_002517191_1].

Glycerolipid metabolism
- D-Glyceraldehyde + H+ + NADPH => Glycerol + NADP+ in the cytosol. Alcohol dehydrogenase  glycerol  NADP (EC 1.1.1.72), encoded by CCNA_02724 [YP_002518097_1] or CCNA_03777 [YP_002519150_1].
- D-Glyceraldehyde + H2O + NAD+ => (R)-Glycerate + 2 H+ + NADH in the cytosol. D-Glyceraldehyde dehydrogenase (EC 1.2.1.3), encoded by CCNA_03695 [YP_002519068_1].

Redox Metabolism
- Hydrogen peroxide + Methanol => Formaldehyde + 2 H2O in the cytosol. Peroxidase (multiple substrates) (EC 1.11.1.7), encoded by katG [YP_002518511_1].
- Formaldehyde + H2O + NAD+ => Formate + 2 H+ + NADH in the cytosol. Aldehyde dehydrogenase  formaldehyde  NAD (EC 1.2.1.46), encoded by CCNA_02929 [YP_002518302_1].

Alternate Carbon and Nitrogen source, Amines and Polyamines Metabolism
- Betaine aldehyde + H2O + NADP+ => Glycine betaine + 2 H+ + NADPH in the cytosol. Betaine-aldehyde dehydrogenase (EC 1.2.1.8), no gene assigned.
- H2O + Choline sulfate => Choline + H+ + Sulfate in the cytosol. CHOLINE-SULFATASE-RXN (EC 3.1.6.6), encoded by CCNA_01230 [YP_002516603_1].

Starch and sucrose metabolism
- H2O + Cellobiose => 2 D-Glucose in the cytosol. Beta-glucosidase (EC 3.2.1.74), encoded by CCNA_01019 [YP_002516392_1] or CCNA_03149 [YP_002518522_1].
- H2O + Maltose => 2 D-Glucose in the cytosol. Alpha glucosidase (EC 3.2.1.20), encoded by CCNA_02368 [YP_002517741_1].

Purine metabolism
- ATP + Deoxyguanosine => ADP + DGMP + H+ in the cytosol. Deoxyguanosine kinase (EC 2.7.1.113, 2.7.1.145, 2.7.1.74), no gene assigned.
- Guanosine + H2O => Guanine + D-Ribose in the cytosol. Gnnuc (EC 3.2.2.8), encoded by CCNA_02698 [YP_002518071_1].

Riboflavin metabolism
- GTP + 3 H2O => Formate + 2 H+ + Diphosphate + 2 5 Diamino 6 hydroxy 4 5 phosphoribosylamino pyrimidine in the cytosol. GTP cyclohydrolase II, encoded by CCNA_00931 [YP_002516304_1].
- H+ + H2O + 2 5 Diamino 6 hydroxy 4 5 phosphoribosylamino pyrimidine => 5-Amino-6-(5'-phosphoribosylamino)uracil + Ammonium in the cytosol. Diaminohydroxyphosphoribosylaminopyrimidine deaminase, encoded by CCNA_00929 [YP_002516302_1].

Tetrahydrobiopterin
- H+ + NADH + 6,7-Dihydrobiopterin => NAD+ + Tetrahydrobiopterin in the cytosol. 6,7-dihydropteridine reductase (EC 1.5.1.34), encoded by CCNA_01516 [YP_002516889_1].

Methane metabolism
- Formate + NAD+ => CO2 + NADH in the cytosol. Formate dehydrogenase (EC 1.2.1.2), encoded by fdhD [YP_002516673_2] and CCNA_01301 [YP_002516674_1].

Glycolysis
- FAD [cytosol] + D-Gluconate [periplasm] <=> FADH2 [cytosol] + 2-Dehydro-D-gluconate [periplasm]. GADktpp (EC 1.1.99.3), encoded by CCNA_01144 [YP_002516517_1] and CCNA_01706 [YP_002517079_1].

Galactose metabolism
- Alpha-D-Galactose 1-phosphate + H+ + UTP <=> Diphosphate + UDPgalactose in the cytosol. Galactose 1 phosphate uridylyltransferase (EC 2.7.7.64), no gene assigned.

Membrane Metabolism
- 5 L Glutamyl L alanine => L-Alanine + 5-Oxoproline in the cytosol. GGLUCT2, no gene assigned.

Glucan Metabolism
- 3 H2O + Beta-1,3/1,4-glucan (Barley, n=4, Glc beta1->3,4 Glc) => 4 D-Glucose in the cytosol. Glucan hydrolysis by beta-1,4- and beta-1,3 glucosidase, encoded by CCNA_00384 [YP_002515759_1] or CCNA_01019 [YP_002516392_1] or CCNA_03149 [YP_002518522_1].
- 5 H2O + Beta-1,3/1,4-glucan (Barley, n=6, Glc beta1->3,4 Glc) => 6 D-Glucose in the cytosol. Glucan hydrolysis by beta-1,4- and beta-1,3 glucosidase, encoded by CCNA_00384 [YP_002515759_1] or CCNA_01019 [YP_002516392_1] or CCNA_03149 [YP_002518522_1].

Calvin cycle/Pentose phosphate pathway
- (R)-S-Lactoylglutathione <=> Reduced glutathione + Methylglyoxal in the cytosol. Glyoxalase I; Ni-dependent (EC 4.4.1.5), encoded by CCNA_01375 [YP_002516748_2].

Glutathione metabolism
- 2 Reduced glutathione + Hydrogen peroxide => Oxidized glutathione + 2 H2O in the cytosol. Glutathione peridoxase (EC 1.11.1.9), encoded by CCNA_01804 [YP_002517177_1].
- ATP + 2 H2O + 5-Oxoproline => ADP + L-Glutamate + H+ + Phosphate in the cytosol. 5-Oxoproline amidohydrolase (ATP-hydrolysing) (ir) (EC 3.5.2.9), encoded by CCNA_02454 [YP_002517827_2].

Laminarine Metabolism
- H2O + Laminaribiose => 2 D-Glucose in the cytosol. Laminaribiase, encoded by CCNA_01019 [YP_002516392_1] or CCNA_03149 [YP_002518522_1].
- 14 H2O + Laminarin (n=30 repeat units, beta -1,3 glc) => 15 Laminaribiose in the extracellular space. Laminarinase (extracellular), encoded by CCNA_00384 [YP_002515759_1].

1 2 Propanediol Catabolism
- CoA + NAD+ + Propanal <=> H+ + NADH + Propanoyl-CoA in the cytosol. Methylmalonate-semialdehyde dehydrogenase (propanol) (EC 1.2.1.87), encoded by iolA [YP_002516733_1].

Inositol Metabolism
- CoA + Malonate semialdehyde + NAD+ => Acetyl-CoA + CO2 + NADH in the cytosol. Methylmalonate-semialdehyde dehydrogenase (malonic semialdehyde) (EC 1.2.1.27), encoded by iolA [YP_002516733_1].

Other
- H+ + Ammonia <=> Ammonium in the cytosol. Ammomnium proton dissociation, spontaneous (no gene).

Biomass and maintenance functions
- ATP + H2O => ADP + H+ + Phosphate in the cytosol. Nucleoside-triphosphatase (ATP) (EC 3.6.4.9), encoded by dnaK [YP_002515385_1] or ftsH [YP_002518706_1].
- ATP + H2O => ADP + H+ + Phosphate in the cytosol. ATP maintenance requirement (EC 3.6.1.15, 3.6.1.3, 3.6.1.5), spontaneous (no gene).

Gluconeogenesis
- H+ + Pyruvate + Lipoamide => CO2 + S-Acetyldihydrolipoamide in the cytosol. Pyruvate dehydrogenase (lipoamide) (EC 1.2.4.1), encoded by CCNA_01805 [YP_002517178_1].
- CoA + S-Acetyldihydrolipoamide <=> Acetyl-CoA + Dihydrolipoamide in the cytosol. Pyruvate dehydrogenase (dihydrolipoamide) reversible (EC 2.3.1.12), no gene assigned.

Homogentisate Pathway
- O2 + L-Phenylalanine + Tetrahydrobiopterin => H2O + L-Tyrosine + 6,7-Dihydrobiopterin in the cytosol. L-Phenylalanine,tetrahydrobiopterin:oxygen oxidoreductase (4-hydroxylating) Phenylalanine, tyrosine and tryptophan biosynthesis EC:1.14.16.1, encoded by CCNA_01684 [YP_002517057_1].

Propanoate metabolism
- ATP + Bicarbonate + Propanoyl-CoA => ADP + H+ + (S)-Methylmalonyl-CoA + Phosphate in the cytosol. Propionyl-CoA carboxylase (EC 6.4.1.3), encoded by CCNA_02054 [YP_002517427_1].

Respiration
- ATP + Diphosphate => ADP + Inorganic triphosphate in the cytosol. Polyphosphate kinase, encoded by ppk1 [YP_002517155_4] or ppk2 [YP_002518902_1].
- ATP + Phosphate => ADP + Diphosphate in the cytosol. Polyphosphate kinase, encoded by ppk2 [YP_002518902_1].

Nucleotides and nucleic acids
- ATP + N2-Formyl-N1-(5-phospho-D-ribosyl)glycinamide + L-Glutamine + H2O => ADP + 2-(Formamido)-N1-(5-phospho-D-ribosyl)acetamidine + L-Glutamate + 2 H+ + Phosphate in the cytosol. Phosphoribosylformylglycinamidine synthase (EC 6.3.5.3), encoded by CCNA_02577 [YP_002517950_1] and CCNA_02583 [YP_002517956_1] and CCNA_02586 [YP_002517959_1].
- 2 H2O + O2 + Urate => Allantoin + CO2 + Hydrogen peroxide in the cytosol. Uricase (EC 1.7.3.3), encoded by CCNA_02689 [YP_002518062_1] or CCNA_02703 [YP_002518076_1].

Vitamin B6 metabolism
- O2 + Pyridoxine => Hydrogen peroxide + Pyridoxal in the cytosol. Pyridoxine oxidase (EC 1.4.3.5), encoded by CCNA_00966 [YP_002516339_1] or CCNA_02043 [YP_002517416_1].

Alternate Carbon source
- H2O + Raffinose => D-Fructose + Melibiose in the periplasm. Raffinose hydrolase (EC 3.2.1.26), no gene assigned.

Secondary transporters
- H+ [extracellular space] + D-Sorbitol [extracellular space] => H+ [cytosol] + D-Sorbitol [cytosol]. D sorbitol transport in via proton symport, encoded by CCNA_01822 [YP_002517195_1].

Alanine, aspartate and glutamate metabolism
- Pyruvate + L-Serine <=> L-Alanine + Hydroxypyruvate in the cytosol. Serine-pyruvate aminotransferase (EC 2.6.1.51), no gene assigned.

Oxidoreduction of electron transfer metabolites
- H+ + NADPH + Succinyl-CoA <=> CoA + NADP+ + Succinic semialdehyde in the cytosol. Succinyl-coA reductase (NADPH) (EC 1.2.1.76), encoded by CCNA_03242 [YP_002518615_1].

SUCC transport
- ATP [cytosol] + H2O [cytosol] + Succinate [extracellular space] => ADP [cytosol] + H+ [cytosol] + Phosphate [cytosol] + Succinate [cytosol]. Succinate transport via ABC system, encoded by CCNA_01513 [YP_002516886_1].

SUC transport
- ATP [cytosol] + H2O [cytosol] + Sucrose [extracellular space] => ADP [cytosol] + H+ [cytosol] + Phosphate [cytosol] + Sucrose [cytosol]. Sucrose transport in via ABC transport, no gene assigned.

Lipopolysaccharide biosynthesis
- DTDP-L-rhamnose + NADP+ <=> DTDP-4-dehydro-6-deoxy-L-mannose + H+ + NADPH in the cytosol. DTDP-4-dehydrorhamnose reductase (EC 1.1.1.133), no gene assigned.

Cofactor and Prosthetic Group Metabolism
- Hydrogen peroxide + Reduced thioredoxin => 2 H2O + Oxidized thioredoxin in the cytosol. Hydrogen peroxide reductase (thioredoxin) (EC 1.11.1.16), encoded by CCNA_01947 [YP_002517320_1] and trx1 [YP_002519026_2].

Tryptophan metabolism
- 2-Oxoglutarate + L-Tryptophan <=> L-Glutamate + Indolepyruvate in the cytosol. Tryptophan transaminase (EC 2.6.1.27), encoded by CCNA_03215 [YP_002518588_1].